A KEGG organism pathway
Organism: Zophobihabitans entericus (Prokaryotes > Bacteria > other Gammaproteobacteria > Zophobihabitans)
Derived from the reference map by orthology, which does not show that the pathway is active here.

Reaction sequence 1:
Step 1: beta-D-Glucose 6-phosphate <=> D-Glucono-1,5-lactone 6-phosphate. beta-D-Glucose 6-phosphate + NADP+ <=> D-Glucono-1,5-lactone 6-phosphate + NADPH + H+ (R02736, EC 1.1.1.363, 1.1.1.49). Catalysed by glucose-6-phosphate 1-dehydrogenase: zwf (IPMB12_04205). Alternatively: beta-D-Glucose 6-phosphate + NAD+ <=> D-Glucono-1,5-lactone 6-phosphate + NADH + H+ (R10907, EC 1.1.1.363). Catalysed by glucose-6-phosphate 1-dehydrogenase: zwf.
Step 2: D-Glucono-1,5-lactone 6-phosphate <=> 6-Phospho-D-gluconate. D-Glucono-1,5-lactone 6-phosphate + H2O <=> 6-Phospho-D-gluconate (R02035, EC 3.1.1.31). Catalysed by 6-phosphogluconolactonase: pgl (IPMB12_04200); 6-phosphogluconolactonase: IPMB12_02675.
Step 3: 6-Phospho-D-gluconate <=> D-Ribulose 5-phosphate. 6-Phospho-D-gluconate + NADP+ <=> D-Ribulose 5-phosphate + CO2 + NADPH + H+ (R01528, EC 1.1.1.44). Catalysed by 6-phosphogluconate dehydrogenase: gndA (IPMB12_05075). Alternatively: 6-Phospho-D-gluconate + NAD+ <=> D-Ribulose 5-phosphate + CO2 + NADH + H+ (R10221, EC 1.1.1.343). Catalysed by 6-phosphogluconate dehydrogenase: gndA.
Step 4: D-Ribulose 5-phosphate <=> D-Xylulose 5-phosphate (R01529, EC 5.1.3.1). Catalysed by ribulose-phosphate 3-epimerase: IPMB12_02110, rpe (IPMB12_02245).
Step 5: From the product of step 3: D-Ribulose 5-phosphate <=> D-Ribose 5-phosphate. D-Ribose 5-phosphate <=> D-Ribulose 5-phosphate (R01056, EC 5.3.1.6). Catalysed by ribose 5-phosphate isomerase A: rpiA (IPMB12_01640); ribose 5-phosphate isomerase B: rpiB (IPMB12_07395).
Step 6: D-Ribose 5-phosphate + D-Xylulose 5-phosphate <=> Sedoheptulose 7-phosphate + D-Glyceraldehyde 3-phosphate. Sedoheptulose 7-phosphate + D-Glyceraldehyde 3-phosphate <=> D-Ribose 5-phosphate + D-Xylulose 5-phosphate (R01641, EC 2.2.1.1). Catalysed by transketolase: tkt (IPMB12_04750), IPMB12_06500, IPMB12_06505.
Step 7: Sedoheptulose 7-phosphate + D-Glyceraldehyde 3-phosphate <=> D-Erythrose 4-phosphate + D-Fructose 6-phosphate (R08575, EC 2.2.1.2). Catalysed by transaldolase: tal (IPMB12_04745), tal (IPMB12_07390).
Step 8: D-Erythrose 4-phosphate + D-Xylulose 5-phosphate <=> D-Fructose 6-phosphate + D-Glyceraldehyde 3-phosphate. D-Fructose 6-phosphate + D-Glyceraldehyde 3-phosphate <=> D-Erythrose 4-phosphate + D-Xylulose 5-phosphate (R01067, EC 2.2.1.1). Catalysed by transketolase: tkt, IPMB12_06500, IPMB12_06505.
Step 9: D-Fructose 6-phosphate <=> alpha-D-Glucose 6-phosphate. alpha-D-Glucose 6-phosphate <=> D-Fructose 6-phosphate (R13199, EC 5.3.1.9). Catalysed by glucose-6-phosphate isomerase: pgi (IPMB12_01340).
Step 10: alpha-D-Glucose 6-phosphate <=> beta-D-Glucose 6-phosphate (R02739, EC 5.1.3.15, 5.3.1.9). Catalysed by glucose-6-phosphate 1-epimerase: IPMB12_09340; glucose-6-phosphate isomerase: pgi.

Reaction sequence 2:
Step 1: D-Ribulose 5-phosphate + Formaldehyde <=> D-arabino-Hex-3-ulose 6-phosphate (R05338, EC 4.1.2.43). Catalysed by 3-hexulose-6-phosphate synthase: hxlA (IPMB12_08420).
Step 2: D-arabino-Hex-3-ulose 6-phosphate <=> D-Fructose 6-phosphate (R05339, EC 5.3.1.27). Catalysed by 6-phospho-3-hexuloisomerase: IPMB12_02090, hxlB (IPMB12_08425).
Step 3: D-Fructose 6-phosphate <=> D-Fructose 1,6-bisphosphate. ATP + D-Fructose 6-phosphate <=> ADP + D-Fructose 1,6-bisphosphate (R00756, EC 2.7.1.11). Catalysed by 6-phosphofructokinase 1: pfkA (IPMB12_00490).
Step 4: D-Fructose 1,6-bisphosphate <=> D-Glyceraldehyde 3-phosphate. D-Fructose 1,6-bisphosphate <=> Glycerone phosphate + D-Glyceraldehyde 3-phosphate (R01068, EC 4.1.2.13). Catalysed by fructose-bisphosphate aldolase, class II: fbaA (IPMB12_03010).

Reaction sequence 3:
Step 1: beta-D-Glucose 6-phosphate <=> D-Glucono-1,5-lactone 6-phosphate. Reaction R02736 (zwf), as in step 1 of reaction sequence 1.
Step 2: D-Glucono-1,5-lactone 6-phosphate <=> 6-Phospho-D-gluconate. Reaction R02035 (pgl, IPMB12_02675), as in step 2 of reaction sequence 1.
Step 3: 6-Phospho-D-gluconate <=> 2-Dehydro-3-deoxy-6-phospho-D-gluconate. 6-Phospho-D-gluconate <=> 2-Dehydro-3-deoxy-6-phospho-D-gluconate + H2O (R02036, EC 4.2.1.12). Catalysed by phosphogluconate dehydratase: IPMB12_11215.
Step 4: 2-Dehydro-3-deoxy-6-phospho-D-gluconate <=> D-Glyceraldehyde 3-phosphate + Pyruvate (R05605, EC 4.1.2.14). Catalysed by 2-dehydro-3-deoxyphosphogluconate aldolase / (4S)-4-hydroxy-2-oxoglutarate aldolase: IPMB12_05125, IPMB12_11205.

Reaction sequence 4:
Step 1: Nitrate <=> Nitrite. Nitrite + Acceptor + H2O <=> Nitrate + Reduced acceptor (R00798, EC 1.7.99.-). Catalysed by nitrate reductase / nitrite oxidoreductase, alpha subunit: IPMB12_08350; nitrate reductase / nitrite oxidoreductase, beta subunit: narH (IPMB12_08355); nitrate reductase gamma subunit: narI (IPMB12_08365). Alternatively: Nitrate + Hydroquinone <=> Nitrite + Quinone + H2O (R09497, EC 1.7.5.1). Catalysed by nitrate reductase / nitrite oxidoreductase, alpha subunit: IPMB12_08350; nitrate reductase / nitrite oxidoreductase, beta subunit: narH; nitrate reductase gamma subunit: narI.
Step 2: Nitrite <=> Ammonia. Ammonia + 3 NAD+ + 2 H2O <=> Nitrite + 3 NADH + 3 H+ (R00787, EC 1.7.1.15). Catalysed by nitrite reductase (NADH) large subunit: nirB (IPMB12_01035); nitrite reductase (NADH) small subunit: nirD (IPMB12_01030).

Reaction sequence 5:
Step 1: Acetyl-CoA <=> Acetyl phosphate. Acetyl-CoA + Orthophosphate <=> CoA + Acetyl phosphate (R00230, EC 2.3.1.8). Catalysed by phosphate acetyltransferase: pta (IPMB12_06330).
Step 2: Acetyl phosphate <=> Acetate. ATP + Acetate <=> ADP + Acetyl phosphate (R00315, EC 2.7.2.1). Catalysed by acetate kinase: IPMB12_06325.

Reaction sequence 6 (genes listed for only part of it):
Step 1: CO2 + D-Ribulose 1,5-bisphosphate <=> 3-Phospho-D-glycerate. Reaction R00024. No gene is listed for this step.
Step 2: 3-Phospho-D-glycerate <=> 3-Phospho-D-glyceroyl phosphate. ATP + 3-Phospho-D-glycerate <=> ADP + 3-Phospho-D-glyceroyl phosphate (R01512, EC 2.7.2.3). Catalysed by phosphoglycerate kinase: pgk (IPMB12_03005).
Step 3: 3-Phospho-D-glyceroyl phosphate <=> D-Glyceraldehyde 3-phosphate. D-Glyceraldehyde 3-phosphate + Orthophosphate + NAD+ <=> 3-Phospho-D-glyceroyl phosphate + NADH + H+ (R01061, EC 1.2.1.12). Catalysed by glyceraldehyde 3-phosphate dehydrogenase (phosphorylating): gap (IPMB12_05545).
Step 4: D-Glyceraldehyde 3-phosphate <=> Glycerone phosphate (R01015, EC 5.3.1.1). Catalysed by triosephosphate isomerase (TIM): tpiA (IPMB12_05920).
Step 5: D-Glyceraldehyde 3-phosphate + Glycerone phosphate <=> D-Fructose 1,6-bisphosphate. Reaction R01068 (fbaA), as in step 4 of reaction sequence 2.
Step 6: D-Fructose 1,6-bisphosphate <=> D-Fructose 6-phosphate. D-Fructose 1,6-bisphosphate + H2O <=> D-Fructose 6-phosphate + Orthophosphate (R00762, EC 3.1.3.11). Catalysed by fructose-1,6-bisphosphatase I: fbp (IPMB12_09670).
Step 7: D-Fructose 6-phosphate + D-Glyceraldehyde 3-phosphate <=> D-Erythrose 4-phosphate + D-Xylulose 5-phosphate. Reaction R01067 (tkt, IPMB12_06500, IPMB12_06505), as in step 8 of reaction sequence 1.
Step 8: D-Erythrose 4-phosphate + Glycerone phosphate <=> Sedoheptulose 1,7-bisphosphate. Sedoheptulose 1,7-bisphosphate <=> Glycerone phosphate + D-Erythrose 4-phosphate (R01829, EC 4.1.2.13). Catalysed by fructose-bisphosphate aldolase, class II: fbaA.
Step 9: From the product of step 7: D-Erythrose 4-phosphate + D-Fructose 6-phosphate <=> Sedoheptulose 7-phosphate + D-Glyceraldehyde 3-phosphate. Reaction R08575 (tal), as in step 7 of reaction sequence 1.
Step 10: From the product of step 8: Sedoheptulose 1,7-bisphosphate <=> Sedoheptulose 7-phosphate. Reaction R01845. No gene is listed for this step.
Step 11: Sedoheptulose 7-phosphate + D-Glyceraldehyde 3-phosphate <=> D-Ribose 5-phosphate + D-Xylulose 5-phosphate. Reaction R01641 (tkt, IPMB12_06500, IPMB12_06505), as in step 6 of reaction sequence 1.
Step 12: D-Ribose 5-phosphate <=> D-Ribulose 5-phosphate. Reaction R01056 (rpiA, rpiB), as in step 5 of reaction sequence 1.
Step 13: From the product of step 11: D-Xylulose 5-phosphate <=> D-Ribulose 5-phosphate. Reaction R01529 (IPMB12_02110, rpe), as in step 4 of reaction sequence 1.
Step 14: D-Ribulose 5-phosphate <=> D-Ribulose 1,5-bisphosphate. Reaction R01523. No gene is listed for this step.

Reaction sequence 7 (genes listed for only part of it):
Step 1: Acetyl-CoA <=> Pyruvate. 2 Reduced ferredoxin + Acetyl-CoA + CO2 + 2 H+ <=> 2 Oxidized ferredoxin + Pyruvate + CoA (R01196, EC 1.2.7.1). Catalysed by pyruvate-ferredoxin/flavodoxin oxidoreductase: nifJ (IPMB12_10005). Alternatively: Pyruvate + CoA + Oxidized flavodoxin <=> Acetyl-CoA + CO2 + Reduced flavodoxin (R10866, EC 1.2.8.1). Catalysed by pyruvate-ferredoxin/flavodoxin oxidoreductase: nifJ.
Step 2: Pyruvate <=> Phosphoenolpyruvate. ATP + Pyruvate + H2O <=> AMP + Phosphoenolpyruvate + Orthophosphate (R00199, EC 2.7.9.2). Catalysed by pyruvate, water dikinase: ppsA (IPMB12_04800).
Step 3: Phosphoenolpyruvate <=> Oxaloacetate. Orthophosphate + Oxaloacetate <=> H2O + Phosphoenolpyruvate + CO2 (R00345, EC 4.1.1.31). Catalysed by phosphoenolpyruvate carboxylase: ppc (IPMB12_00965).
Step 4: Oxaloacetate <=> (S)-Malate. Reaction R00342. No gene is listed for this step.
Step 5: (S)-Malate <=> Fumarate. (S)-Malate <=> Fumarate + H2O (R01082, EC 4.2.1.2). Catalysed by fumarate hydratase, class I: IPMB12_09130.
Step 6: Fumarate <=> Succinate. Quinone + Succinate <=> Hydroquinone + Fumarate (R02164, EC 1.3.5.1). Catalysed by succinate dehydrogenase flavoprotein subunit: frdA (IPMB12_03215); succinate dehydrogenase iron-sulfur subunit: IPMB12_03220; succinate dehydrogenase subunit C: IPMB12_03225; succinate dehydrogenase subunit D: IPMB12_03230.
Step 7: Succinate <=> Succinyl-CoA. ATP + Succinate + CoA <=> ADP + Orthophosphate + Succinyl-CoA (R00405, EC 6.2.1.5). Catalysed by succinyl-CoA synthetase alpha subunit: sucD (IPMB12_07950); succinyl-CoA synthetase beta subunit: sucC (IPMB12_07945).
Step 8: Succinyl-CoA <=> 2-Oxoglutarate. Reaction R01197. No gene is listed for this step.
Step 9: 2-Oxoglutarate <=> Isocitrate. Isocitrate + NADP+ <=> 2-Oxoglutarate + CO2 + NADPH + H+ (R00267, EC 1.1.1.42). Catalysed by isocitrate dehydrogenase: icd (IPMB12_07860).
Step 10: Isocitrate <=> cis-Aconitate. Isocitrate <=> cis-Aconitate + H2O (R01900, EC 4.2.1.3). Catalysed by aconitate hydratase A / 2-methylisocitrate dehydratase: IPMB12_07855.
Step 11: cis-Aconitate <=> Citrate. Citrate <=> cis-Aconitate + H2O (R01325, EC 4.2.1.3). Catalysed by aconitate hydratase A / 2-methylisocitrate dehydratase: IPMB12_07855.
Step 12: Citrate <=> (3S)-Citryl-CoA. Reaction R01322. No gene is listed for this step.
Step 13: (3S)-Citryl-CoA <=> Oxaloacetate + Acetyl-CoA. Reaction R00354. No gene is listed for this step.

Reaction sequence 8 (genes listed for only part of it):
Step 1: D-Galacturonate <=> D-Tagaturonate (R01983, EC 5.3.1.12). Catalysed by glucuronate isomerase: uxaC (IPMB12_01235).
Step 2: D-Tagaturonate <=> D-Altronate. Reaction R02555. No gene is listed for this step.
Step 3: D-Altronate <=> 2-Dehydro-3-deoxy-D-gluconate. D-Altronate <=> 2-Dehydro-3-deoxy-D-gluconate + H2O (R01540, EC 4.2.1.7). Catalysed by altronate hydrolase: IPMB12_04005.
Step 4: 2-Dehydro-3-deoxy-D-gluconate <=> 2-Dehydro-3-deoxy-6-phospho-D-gluconate. ATP + 2-Dehydro-3-deoxy-D-gluconate <=> ADP + 2-Dehydro-3-deoxy-6-phospho-D-gluconate (R01541, EC 2.7.1.45). Catalysed by 2-dehydro-3-deoxygluconokinase: IPMB12_04435, IPMB12_08735.
Step 5: 2-Dehydro-3-deoxy-6-phospho-D-gluconate <=> Pyruvate + D-Glyceraldehyde 3-phosphate. Reaction R05605 (IPMB12_05125, IPMB12_11205), as in step 4 of reaction sequence 3.

Further reactions:
* Acetyl-CoA <=> Malonyl-CoA. ATP + Acetyl-CoA + HCO3- <=> ADP + Orthophosphate + Malonyl-CoA (R00742, EC 6.4.1.2). Catalysed by acetyl-CoA carboxylase, biotin carboxylase subunit: accC (IPMB12_02910); acetyl-CoA carboxylase carboxyl transferase subunit alpha: accA (IPMB12_01100); acetyl-CoA carboxylase carboxyl transferase subunit beta: accD (IPMB12_02405); acetyl-CoA carboxylase biotin carboxyl carrier protein: accB (IPMB12_02915).
* Propenoyl-CoA <=> Propanoyl-CoA. Propanoyl-CoA + NADP+ <=> Propenoyl-CoA + NADPH + H+ (R00919, EC 1.3.1.-). Catalysed by acrylyl-CoA reductase (NADPH): IPMB12_10025.
* Acetoacetyl-CoA <=> Acetyl-CoA. 2 Acetyl-CoA <=> CoA + Acetoacetyl-CoA (R00238, EC 2.3.1.9). Catalysed by acetyl-CoA C-acetyltransferase: IPMB12_10325.
* 2-Hydroxymuconate <=> gamma-Oxalocrotonate (R03966, EC 5.3.2.6). Catalysed by 4-oxalocrotonate tautomerase: IPMB12_05590.
* Acetaldehyde <=> Acetyl-CoA. Acetaldehyde + CoA + NAD+ <=> Acetyl-CoA + NADH + H+ (R00228, EC 1.2.1.10). Catalysed by acetaldehyde dehydrogenase / alcohol dehydrogenase: adhE (IPMB12_03430).
* 2-Hydroxy-5-methyl-cis,cis-muconate <=> 2-Oxo-5-methyl-cis-muconate (R05389, EC 5.3.2.6). Catalysed by 4-oxalocrotonate tautomerase: IPMB12_05590.
* Oxaloacetate + Acetyl-CoA <=> Citrate. Citrate + CoA <=> Acetyl-CoA + H2O + Oxaloacetate (R00351, EC 2.3.3.5). Catalysed by 2-methylcitrate synthase: IPMB12_07865.
* Isocitrate <=> Oxalosuccinate. Isocitrate + NADP+ <=> Oxalosuccinate + NADPH + H+ (R01899, EC 1.1.1.42). Catalysed by isocitrate dehydrogenase: icd.
* Oxalosuccinate <=> 2-Oxoglutarate. Oxalosuccinate <=> 2-Oxoglutarate + CO2 (R00268, EC 1.1.1.42). Catalysed by isocitrate dehydrogenase: icd.
* 2-Oxoglutarate <=> L-Glutamate. L-Glutamate + NADP+ + H2O <=> 2-Oxoglutarate + Ammonia + NADPH + H+ (R00248, EC 1.4.1.13, 1.4.1.4). Catalysed by glutamate dehydrogenase (NADP+): gdhA (IPMB12_05865); glutamate synthase (NADPH) large chain: gltB (IPMB12_08595); glutamate synthase (NADPH) small chain: IPMB12_08600.
* L-Lysine <=> D-Lysine (R00460, EC 5.1.1.10). Catalysed by amino-acid racemase: IPMB12_08980.
* Glycine <=> L-Serine. 5,10-Methylenetetrahydrofolate + Glycine + H2O <=> Tetrahydrofolate + L-Serine (R00945, EC 2.1.2.1). Catalysed by glycine hydroxymethyltransferase: IPMB12_03715.
* Hydroxypyruvate <=> D-Glycerate. D-Glycerate + NAD+ <=> Hydroxypyruvate + NADH + H+ (R01388, EC 1.1.1.29, 1.1.1.81). Catalysed by glycerate dehydrogenase: IPMB12_11705; glyoxylate/hydroxypyruvate/2-ketogluconate reductase: IPMB12_04445; glyoxylate/hydroxypyruvate reductase: IPMB12_03530.
* D-Glycerate <=> 2-Phospho-D-glycerate. D-Glycerate + ATP <=> 2-Phospho-D-glycerate + ADP (R08572, EC 2.7.1.165). Catalysed by glycerate 2-kinase: IPMB12_02180.
* 2-Phospho-D-glycerate <=> Phosphoenolpyruvate. 2-Phospho-D-glycerate <=> Phosphoenolpyruvate + H2O (R00658, EC 4.2.1.11). Catalysed by enolase 1/2/3: eno (IPMB12_07730).
* CO2 <=> Formate. CO2 + Hydrogen <=> Formate (R12754, EC 1.17.98.5). Catalysed by formate dehydrogenase (hydrogenase) / hydrogen-dependent carbon dioxide reductase: fdhF (IPMB12_03190).
* Formate + Tetrahydrofolate <=> 10-Formyltetrahydrofolate. Tetrahydrofolate + Formate + ATP <=> ADP + Orthophosphate + 10-Formyltetrahydrofolate (R00943, EC 6.3.4.3). Catalysed by formate--tetrahydrofolate ligase: IPMB12_00525.
* 10-Formyltetrahydrofolate <=> 5,10-Methenyltetrahydrofolate. 5,10-Methenyltetrahydrofolate + H2O <=> 10-Formyltetrahydrofolate + H+ (R01655, EC 3.5.4.9). Catalysed by methylenetetrahydrofolate dehydrogenase (NADP+) / methenyltetrahydrofolate cyclohydrolase: folD (IPMB12_08640).
* 5,10-Methenyltetrahydrofolate <=> 5,10-Methylenetetrahydrofolate. 5,10-Methylenetetrahydrofolate + NADP+ <=> 5,10-Methenyltetrahydrofolate + NADPH (R01220, EC 1.5.1.5). Catalysed by methylenetetrahydrofolate dehydrogenase (NADP+) / methenyltetrahydrofolate cyclohydrolase: folD.
* 5,10-Methylenetetrahydrofolate <=> 5-Methyltetrahydrofolate. 5-Methyltetrahydrofolate + NAD+ <=> 5,10-Methylenetetrahydrofolate + NADH + H+ (R07168, EC 1.5.1.54). Catalysed by methylenetetrahydrofolate reductase (NADH): metF (IPMB12_02460).
* L-Aspartate <=> 4-Phospho-L-aspartate. ATP + L-Aspartate <=> ADP + 4-Phospho-L-aspartate (R00480, EC 2.7.2.4). Catalysed by aspartate kinase: lysC (IPMB12_00115); bifunctional aspartokinase / homoserine dehydrogenase 1: thrA (IPMB12_03635).
* 4-Phospho-L-aspartate <=> L-Aspartate 4-semialdehyde. L-Aspartate 4-semialdehyde + Orthophosphate + NADP+ <=> 4-Phospho-L-aspartate + NADPH + H+ (R02291, EC 1.2.1.11). Catalysed by aspartate-semialdehyde dehydrogenase: asd (IPMB12_02600).
* 5-Carboxymethyl-2-hydroxymuconate <=> 5-Carboxy-2-oxohept-3-enedioate (R04379, EC 5.3.3.10). Catalysed by 5-carboxymethyl-2-hydroxymuconate isomerase: IPMB12_08370.
* L-Ribulose 5-phosphate <=> D-Xylulose 5-phosphate (R05850, EC 5.1.3.4). Catalysed by L-ribulose-5-phosphate 4-epimerase: IPMB12_01440.
* (Z)-But-2-ene-1,2,3-tricarboxylate <=> (2S,3R)-3-Hydroxybutane-1,2,3-tricarboxylate. (2S,3R)-3-Hydroxybutane-1,2,3-tricarboxylate <=> (Z)-But-2-ene-1,2,3-tricarboxylate + H2O (R04425, EC 4.2.1.99). Catalysed by aconitate hydratase A / 2-methylisocitrate dehydratase: IPMB12_07855.
* Acetaldehyde <=> Acetate. Acetaldehyde + NAD+ + H2O <=> Acetate + NADH + H+ (R00710, EC 1.2.1.3). Catalysed by aldehyde dehydrogenase (NAD+): IPMB12_00365.
* Ethylene glycol <=> Glycolaldehyde. Ethylene glycol + NAD+ <=> Glycolaldehyde + NADH + H+ (R01781, EC 1.1.1.77). Catalysed by lactaldehyde reductase: fucO (IPMB12_09985).
* Glycolate <=> Glyoxylate. Glycolate + NADP+ <=> Glyoxylate + NADPH + H+ (R00465, EC 1.1.1.79). Catalysed by glyoxylate/hydroxypyruvate/2-ketogluconate reductase: IPMB12_04445; glyoxylate/hydroxypyruvate reductase: IPMB12_03530.
* Glycolate <=> Glyoxylate. Glycolate + NAD+ <=> Glyoxylate + NADH + H+ (R00717, EC 1.1.1.29). Catalysed by glycerate dehydrogenase: IPMB12_11705.
* Pyruvate <=> Phosphoenolpyruvate. ATP + Pyruvate <=> ADP + Phosphoenolpyruvate (R00200, EC 2.7.1.40). Catalysed by pyruvate kinase: pykF (IPMB12_10595).
* Pyruvate <=> Acetyl-CoA. Pyruvate + CoA + NAD+ <=> Acetyl-CoA + CO2 + NADH + H+ (R00209, EC 1.2.1.104). Catalysed by pyruvate dehydrogenase E1 component: aceE (IPMB12_08775); dihydrolipoyl dehydrogenase: lpdA (IPMB12_02075), lpdA (IPMB12_08785); pyruvate dehydrogenase E2 component (dihydrolipoyllysine-residue acetyltransferase): IPMB12_02070, aceF (IPMB12_08780).
* Pyruvate <=> Acetyl-CoA. Acetyl-CoA + Formate <=> CoA + Pyruvate (R00212, EC 2.3.1.54). Catalysed by formate C-acetyltransferase: pflB (IPMB12_09535).
* L-Glutamate <=> L-Glutamine. 2 L-Glutamate + NADP+ <=> L-Glutamine + 2-Oxoglutarate + NADPH + H+ (R00114, EC 1.4.1.13). Catalysed by glutamate synthase (NADPH) large chain: gltB; glutamate synthase (NADPH) small chain: IPMB12_08600.
* 2-Oxoglutarate <=> Succinyl-CoA. 2-Oxoglutarate + CoA + NAD+ <=> Succinyl-CoA + CO2 + NADH + H+ (R08549, EC 1.2.1.105). Catalysed by dihydrolipoyl dehydrogenase: lpdA.
* L-Glutamate <=> 4-Aminobutanoate. L-Glutamate <=> 4-Aminobutanoate + CO2 (R00261, EC 4.1.1.15). Catalysed by glutamate decarboxylase: IPMB12_04385.
* L-Glutamate <=> L-Glutamyl-tRNA(Glu). tRNA(Glu) + L-Glutamate + ATP <=> L-Glutamyl-tRNA(Glu) + Diphosphate + AMP (R05578, EC 6.1.1.17). Catalysed by glutamyl-tRNA synthetase: gltX (IPMB12_00475).
* L-Glutamyl-tRNA(Glu) <=> (S)-4-Amino-5-oxopentanoate. L-Glutamyl-tRNA(Glu) + NADPH + H+ <=> (S)-4-Amino-5-oxopentanoate + tRNA(Glu) + NADP+ (R04109, EC 1.2.1.70). Catalysed by glutamyl-tRNA reductase: IPMB12_10660.
* (S)-4-Amino-5-oxopentanoate <=> 5-Aminolevulinate. 5-Aminolevulinate <=> (S)-4-Amino-5-oxopentanoate (R02272, EC 5.4.3.8). Catalysed by glutamate-1-semialdehyde 2,1-aminomutase: hemL (IPMB12_09905).
* 5-Aminolevulinate <=> Porphobilinogen. 2 5-Aminolevulinate <=> Porphobilinogen + 2 H2O (R00036, EC 4.2.1.24). Catalysed by porphobilinogen synthase: hemB (IPMB12_03185).
* Porphobilinogen <=> Hydroxymethylbilane. 4 Porphobilinogen + H2O <=> Hydroxymethylbilane + 4 Ammonia (R00084, EC 2.5.1.61). Catalysed by hydroxymethylbilane synthase: hemC (IPMB12_05885).
* Hydroxymethylbilane <=> Uroporphyrinogen III. Hydroxymethylbilane <=> Uroporphyrinogen III + H2O (R03165, EC 4.2.1.75). Catalysed by uroporphyrinogen-III synthase: IPMB12_05880.
* Uroporphyrinogen III <=> Precorrin 2. 2 S-Adenosyl-L-methionine + Uroporphyrinogen III <=> 2 S-Adenosyl-L-homocysteine + Precorrin 2 (R03194, EC 2.1.1.107). Catalysed by uroporphyrin-III C-methyltransferase / precorrin-2 dehydrogenase / sirohydrochlorin ferrochelatase: cobA (IPMB12_01020); uroporphyrin-III C-methyltransferase: IPMB12_05875.
* Precorrin 2 <=> Sirohydrochlorin. Precorrin 2 + NAD+ <=> Sirohydrochlorin + NADH + H+ (R03947, EC 1.3.1.76). Catalysed by uroporphyrin-III C-methyltransferase / precorrin-2 dehydrogenase / sirohydrochlorin ferrochelatase: cobA.
* 3-Phospho-D-glycerate <=> 3-Phosphonooxypyruvate. 3-Phospho-D-glycerate + NAD+ <=> 3-Phosphonooxypyruvate + NADH + H+ (R01513, EC 1.1.1.95). Catalysed by D-3-phosphoglycerate dehydrogenase / 2-oxoglutarate reductase: IPMB12_01040, serA (IPMB12_01635), IPMB12_09980.
* Glycerone phosphate <=> Methylglyoxal. Glycerone phosphate <=> Methylglyoxal + Orthophosphate (R01016, EC 4.2.3.3). Catalysed by methylglyoxal synthase: IPMB12_11535.
* D-Ribose 5-phosphate <=> 5-Phospho-alpha-D-ribose 1-diphosphate. ATP + D-Ribose 5-phosphate <=> AMP + 5-Phospho-alpha-D-ribose 1-diphosphate (R01049, EC 2.7.6.1). Catalysed by ribose-phosphate pyrophosphokinase: IPMB12_05135.
* L-Serine <=> O-Acetyl-L-serine. L-Serine + Acetyl-CoA <=> O-Acetyl-L-serine + CoA (R00586, EC 2.3.1.30). Catalysed by serine O-acetyltransferase: cysE (IPMB12_00615).
* Hydrogen sulfide + O-Acetyl-L-serine <=> Acetate + L-Cysteine. O-Acetyl-L-serine + Hydrogen sulfide <=> L-Cysteine + Acetate (R00897, EC 2.5.1.47). Catalysed by cysteine synthase: cysK (IPMB12_06310).
* L-Serine <=> 5,10-Methylenetetrahydromethanopterin. L-Serine + 5,6,7,8-Tetrahydromethanopterin <=> 5,10-Methylenetetrahydromethanopterin + Glycine + H2O (R09099, EC 2.1.2.1). Catalysed by glycine hydroxymethyltransferase: IPMB12_03715.
* 2-Phospho-D-glycerate <=> 3-Phospho-D-glycerate (R01518, EC 5.4.2.11, 5.4.2.12). Catalysed by 2,3-bisphosphoglycerate-dependent phosphoglycerate mutase: gpmA (IPMB12_07630); 2,3-bisphosphoglycerate-independent phosphoglycerate mutase: gpmM (IPMB12_00300).
* alpha-D-Glucose 6-phosphate <=> beta-D-Fructose 6-phosphate (R02740, EC 5.3.1.9). Catalysed by glucose-6-phosphate isomerase: pgi.
* 4-Hydroxybenzoate <=> Phenol. 4-Hydroxybenzoate <=> Phenol + CO2 (R01238, EC 4.1.1.61). Catalysed by flavin prenyltransferase: IPMB12_02430.
* Formate <=> CO2. Formate + NAD+ <=> H+ + CO2 + NADH (R00519, EC 1.17.1.9). Catalysed by formate dehydrogenase major subunit: fdnG (IPMB12_11715).
* D-Gluconic acid <=> 6-Phospho-D-gluconate. ATP + D-Gluconic acid <=> ADP + 6-Phospho-D-gluconate (R01737, EC 2.7.1.12). Catalysed by gluconokinase: IPMB12_01900.
* D-Gluconic acid <=> 2-Keto-D-gluconic acid. D-Gluconic acid + NADP+ <=> 2-Keto-D-gluconic acid + NADPH + H+ (R01739, EC 1.1.1.215). Catalysed by glyoxylate/hydroxypyruvate/2-ketogluconate reductase: IPMB12_04445.
* 2-Dehydro-3-deoxy-D-gluconate <=> (4S)-4,6-Dihydroxy-2,5-dioxohexanoate. 2-Dehydro-3-deoxy-D-gluconate + NAD+ <=> (4S)-4,6-Dihydroxy-2,5-dioxohexanoate + NADH + H+ (R01542, EC 1.1.1.127). Catalysed by 2-dehydro-3-deoxy-D-gluconate 5-dehydrogenase: kduD (IPMB12_08710).
* L-Aspartate 4-semialdehyde <=> (2S,4S)-4-Hydroxy-2,3,4,5-tetrahydrodipicolinate. L-Aspartate 4-semialdehyde + Pyruvate <=> (2S,4S)-4-Hydroxy-2,3,4,5-tetrahydrodipicolinate + H2O (R10147, EC 4.3.3.7). Catalysed by 4-hydroxy-tetrahydrodipicolinate synthase: IPMB12_05495, dapA (IPMB12_09680).
* Ammonia <=> L-Glutamine. ATP + L-Glutamate + Ammonia <=> ADP + Orthophosphate + L-Glutamine (R00253, EC 6.3.1.2). Catalysed by glutamine synthetase: glnA (IPMB12_00595).
* Acrylic acid <=> Acrylamide. Acrylic acid + Ammonia <=> Acrylamide + H2O (R05551, EC 3.5.1.4). Catalysed by amidase: IPMB12_01785.
* O-Succinyl-L-homoserine + Hydrogen sulfide <=> L-Homocysteine + Succinate (R01288, EC 2.5.1.48). Catalysed by cystathionine gamma-synthase: metB (IPMB12_02465).
* Parapyruvate <=> Pyruvate. Parapyruvate <=> 2 Pyruvate (R00008, EC 4.1.3.17). Catalysed by 4-hydroxy-4-methyl-2-oxoglutarate aldolase: IPMB12_08020.
* Carbamoyl phosphate <=> Ammonia + CO2. ATP + Ammonia + HCO3- <=> ADP + Carbamoyl phosphate + H2O (R00150, EC 2.7.2.2). Catalysed by carbamate kinase: IPMB12_01925.
* D-Glucose 1-phosphate <=> UDP-glucose. UTP + D-Glucose 1-phosphate <=> Diphosphate + UDP-glucose (R00289, EC 2.7.7.9). Catalysed by UTP--glucose-1-phosphate uridylyltransferase: galU (IPMB12_11610).
* 4-Carboxy-4-hydroxy-2-oxoadipate <=> Pyruvate + Oxaloacetate. 4-Carboxy-4-hydroxy-2-oxoadipate <=> Oxaloacetate + Pyruvate (R00350, EC 4.1.3.17). Catalysed by 4-hydroxy-4-methyl-2-oxoglutarate aldolase: IPMB12_08020.
* O-Phospho-L-serine <=> L-Serine. O-Phospho-L-serine + H2O <=> L-Serine + Orthophosphate (R00582, EC 3.1.3.3). Catalysed by phosphoserine phosphatase: serB (IPMB12_03400).
* (R)-Lactate <=> Pyruvate. (R)-Lactate + NAD+ <=> Pyruvate + NADH + H+ (R00704, EC 1.1.1.28). Catalysed by D-lactate dehydrogenase: IPMB12_04135.
* Ethanol <=> Acetaldehyde. Ethanol + NADP+ <=> Acetaldehyde + NADPH + H+ (R00746, EC 1.1.1.2). Catalysed by alcohol dehydrogenase (NADP+): IPMB12_11230.
* Ethanol <=> Acetaldehyde. Ethanol + NAD+ <=> Acetaldehyde + NADH + H+ (R00754, EC 1.1.1.1). Catalysed by acetaldehyde dehydrogenase / alcohol dehydrogenase: adhE.
* D-Fructose 1-phosphate <=> Glycerone phosphate. D-Fructose 1-phosphate <=> Glycerone phosphate + D-Glyceraldehyde (R02568, EC 4.1.2.13). Catalysed by fructose-bisphosphate aldolase, class II: fbaA.
* D-Glucose 1-phosphate <=> alpha-D-Glucose. D-Glucose 1-phosphate + H2O <=> alpha-D-Glucose + Orthophosphate (R00947, EC 3.1.3.10). Catalysed by glucose-1-phosphatase: agp (IPMB12_04655), IPMB12_04665, agp (IPMB12_05990).
* alpha-D-Glucose <=> beta-D-Glucose (R01602, EC 5.1.3.3). Catalysed by aldose 1-epimerase: IPMB12_05835.
* D-Glucose 1-phosphate <=> alpha-D-Glucose 6-phosphate (R00959, EC 5.4.2.2). Catalysed by phosphoglucomutase: IPMB12_08885.
* Butanal <=> Butanoyl-CoA. Butanal + CoA + NAD+ <=> Butanoyl-CoA + NADH + H+ (R01172, EC 1.2.1.10). Catalysed by acetaldehyde dehydrogenase / alcohol dehydrogenase: adhE.
* Butanoyl-CoA <=> Crotonoyl-CoA. Butanoyl-CoA + NAD+ <=> Crotonoyl-CoA + NADH + H+ (R01171, EC 1.3.1.44). Catalysed by enoyl-[acyl-carrier protein] reductase / trans-2-enoyl-CoA reductase (NAD+): IPMB12_03910.
* Benzoyl phosphate <=> Benzoate. Benzoyl phosphate + H2O <=> Benzoate + Orthophosphate (R01421, EC 3.6.1.7). Catalysed by acylphosphatase: yccX (IPMB12_11870).
* D-Glucuronate <=> D-Fructuronate (R01482, EC 5.3.1.12). Catalysed by glucuronate isomerase: uxaC.
* L-Homoserine <=> O-Phospho-L-homoserine. ATP + L-Homoserine <=> ADP + O-Phospho-L-homoserine (R01771, EC 2.7.1.39). Catalysed by homoserine kinase: thrB (IPMB12_03640).
* O-Phospho-L-homoserine <=> L-Threonine. O-Phospho-L-homoserine + H2O <=> L-Threonine + Orthophosphate (R01466, EC 4.2.3.1). Catalysed by threonine synthase: thrC (IPMB12_03645).
* L-Homoserine <=> L-Aspartate 4-semialdehyde. L-Homoserine + NAD+ <=> L-Aspartate 4-semialdehyde + NADH + H+ (R01773, EC 1.1.1.3). Catalysed by bifunctional aspartokinase / homoserine dehydrogenase 1: thrA.
* L-Homoserine <=> L-Aspartate 4-semialdehyde. L-Homoserine + NADP+ <=> L-Aspartate 4-semialdehyde + NADPH + H+ (R01775, EC 1.1.1.3). Catalysed by bifunctional aspartokinase / homoserine dehydrogenase 1: thrA.
* L-Homoserine <=> O-Succinyl-L-homoserine. Succinyl-CoA + L-Homoserine <=> CoA + O-Succinyl-L-homoserine (R01777, EC 2.3.1.46). Catalysed by homoserine O-succinyltransferase/O-acetyltransferase: metA (IPMB12_01360).
* L-Rhamnose <=> L-Rhamnulose (R02437, EC 5.3.1.14). Catalysed by L-rhamnose isomerase: IPMB12_09990.
* L-Rhamnulose 1-phosphate <=> (S)-Lactaldehyde + Glycerone phosphate. L-Rhamnulose 1-phosphate <=> Glycerone phosphate + (S)-Lactaldehyde (R02263, EC 4.1.2.19). Catalysed by rhamnulose-1-phosphate aldolase: rhaD (IPMB12_09965).
* (S)-Lactate <=> Pyruvate. (S)-Lactate + NAD+ <=> Pyruvate + NADH + H+ (R00703, EC 1.1.1.27). Catalysed by L-lactate dehydrogenase: IPMB12_08505.
* D-Mannonate <=> D-Fructuronate. D-Mannonate + NAD+ <=> D-Fructuronate + NADH + H+ (R02454, EC 1.1.1.57). Catalysed by fructuronate reductase: IPMB12_01230.
* N-Succinyl-LL-2,6-diaminoheptanedioate <=> LL-2,6-Diaminoheptanedioate. N-Succinyl-LL-2,6-diaminoheptanedioate + H2O <=> Succinate + LL-2,6-Diaminoheptanedioate (R02734, EC 3.5.1.18). Catalysed by succinyl-diaminopimelate desuccinylase: dapE (IPMB12_09735).
* LL-2,6-Diaminoheptanedioate <=> meso-2,6-Diaminoheptanedioate (R02735, EC 5.1.1.7). Catalysed by diaminopimelate epimerase: dapF (IPMB12_06030).
* meso-2,6-Diaminoheptanedioate <=> L-Lysine. meso-2,6-Diaminoheptanedioate <=> L-Lysine + CO2 (R00451, EC 4.1.1.20). Catalysed by diaminopimelate decarboxylase: lysA (IPMB12_06025).
* D-Fructose <=> D-Fructose 1-phosphate. Protein N(pi)-phospho-L-histidine + D-Fructose <=> Protein histidine + D-Fructose 1-phosphate (R03232, EC 2.7.1.202). Catalysed by fructose PTS system EIIBC or EIIC component: IPMB12_09250.
* D-Allose 6-phosphate <=> D-Allulose 6-phosphate (R09030, EC 5.3.1.6). Catalysed by ribose 5-phosphate isomerase B: rpiB.
* O-Phospho-L-serine <=> 3-Phosphonooxypyruvate. O-Phospho-L-serine + 2-Oxoglutarate <=> 3-Phosphonooxypyruvate + L-Glutamate (R04173, EC 2.6.1.52). Catalysed by phosphoserine aminotransferase: serC (IPMB12_08180).
* 2,3,4,5-Tetrahydrodipicolinate <=> (2S,4S)-4-Hydroxy-2,3,4,5-tetrahydrodipicolinate. 2,3,4,5-Tetrahydrodipicolinate + NAD+ + H2O <=> (2S,4S)-4-Hydroxy-2,3,4,5-tetrahydrodipicolinate + NADH + H+ (R04198, EC 1.17.1.8). Catalysed by 4-hydroxy-tetrahydrodipicolinate reductase: dapB (IPMB12_08540).
* 2,3,4,5-Tetrahydrodipicolinate <=> (2S,4S)-4-Hydroxy-2,3,4,5-tetrahydrodipicolinate. 2,3,4,5-Tetrahydrodipicolinate + NADP+ + H2O <=> (2S,4S)-4-Hydroxy-2,3,4,5-tetrahydrodipicolinate + NADPH + H+ (R04199, EC 1.17.1.8). Catalysed by 4-hydroxy-tetrahydrodipicolinate reductase: dapB.
* 2,3,4,5-Tetrahydrodipicolinate <=> N-Succinyl-2-L-amino-6-oxoheptanedioate. Succinyl-CoA + 2,3,4,5-Tetrahydrodipicolinate + H2O <=> CoA + N-Succinyl-2-L-amino-6-oxoheptanedioate (R04365, EC 2.3.1.117). Catalysed by 2,3,4,5-tetrahydropyridine-2,6-dicarboxylate N-succinyltransferase: dapD (IPMB12_03690).
* N-Succinyl-LL-2,6-diaminoheptanedioate <=> N-Succinyl-2-L-amino-6-oxoheptanedioate. N-Succinyl-LL-2,6-diaminoheptanedioate + 2-Oxoglutarate <=> N-Succinyl-2-L-amino-6-oxoheptanedioate + L-Glutamate (R04475, EC 2.6.1.17). Catalysed by acetylornithine/N-succinyldiaminopimelate aminotransferase: IPMB12_01205.
* Chloroacetaldehyde <=> Chloroacetic acid. Chloroacetaldehyde + NAD+ + H2O <=> Chloroacetic acid + NADH + H+ (R05286, EC 1.2.1.3). Catalysed by aldehyde dehydrogenase (NAD+): IPMB12_00365.
* trans-3-Chloro-2-propene-1-ol <=> trans-3-Chloroallyl aldehyde. trans-3-Chloro-2-propene-1-ol + NAD+ <=> trans-3-Chloroallyl aldehyde + NADH + H+ (R05233, EC 1.1.1.1). Catalysed by acetaldehyde dehydrogenase / alcohol dehydrogenase: adhE.
* trans-3-Chloroallyl aldehyde <=> trans-3-Chloroacrylic acid. trans-3-Chloroallyl aldehyde + H2O <=> trans-3-Chloroacrylic acid + 2 H+ (R05237, EC 1.2.1.3). Catalysed by aldehyde dehydrogenase (NAD+): IPMB12_00365.
* cis-3-Chloro-2-propene-1-ol <=> cis-3-Chloroallyl aldehyde. cis-3-Chloro-2-propene-1-ol + NAD+ <=> cis-3-Chloroallyl aldehyde + NADH + H+ (R05234, EC 1.1.1.1). Catalysed by acetaldehyde dehydrogenase / alcohol dehydrogenase: adhE.
* cis-3-Chloroallyl aldehyde <=> cis-3-Chloroacrylic acid. cis-3-Chloroallyl aldehyde + H2O <=> cis-3-Chloroacrylic acid + 2 H+ (R05238, EC 1.2.1.3). Catalysed by aldehyde dehydrogenase (NAD+): IPMB12_00365.
* Lactoyl-CoA <=> (S)-Lactate. Lactoyl-CoA + Acetate <=> (S)-Lactate + Acetyl-CoA (R05508, EC 2.8.3.1). Catalysed by propionate CoA-transferase: IPMB12_02030.
* D-Mannonate <=> 2-Dehydro-3-deoxy-D-gluconate. D-Mannonate <=> 2-Dehydro-3-deoxy-D-gluconate + H2O (R05606, EC 4.2.1.8). Catalysed by mannonate dehydratase: uxuA (IPMB12_01220).
* 1-Hydroxymethylnaphthalene <=> 1-Naphthaldehyde. 1-Hydroxymethylnaphthalene + NAD+ <=> 1-Naphthaldehyde + NADH + H+ (R06917, EC 1.1.1.1). Catalysed by acetaldehyde dehydrogenase / alcohol dehydrogenase: adhE.
* (2-Naphthyl)methanol <=> 2-Naphthaldehyde. (2-Naphthyl)methanol + NAD+ <=> 2-Naphthaldehyde + NADH + H+ (R06927, EC 1.1.1.1). Catalysed by acetaldehyde dehydrogenase / alcohol dehydrogenase: adhE.
* 2-Phenylacetamide <=> Phenylacetic acid. 2-Phenylacetamide + H2O <=> Phenylacetic acid + Ammonia (R02540, EC 3.5.1.4). Catalysed by amidase: IPMB12_01785.
* 3-Hydroxy-5-oxohexanoate <=> 3-Hydroxy-5-oxohexanoyl-CoA. 3-Hydroxy-5-oxohexanoate + Acetyl-CoA <=> 3-Hydroxy-5-oxohexanoyl-CoA + Acetate (R07832, EC 2.8.3.8). Catalysed by acetate CoA/acetoacetate CoA-transferase alpha subunit: IPMB12_10330; acetate CoA/acetoacetate CoA-transferase beta subunit: IPMB12_10335.
* Benzamide <=> Benzoate. Benzamide + H2O <=> Benzoate + Ammonia (R05590, EC 3.5.1.4). Catalysed by amidase: IPMB12_01785.
* Trinitrotoluene <=> 4-Hydroxylamino-2,6-dinitrotoluene. Trinitrotoluene + 2 NADPH + 2 H+ <=> 4-Hydroxylamino-2,6-dinitrotoluene + 2 NADP+ + H2O (R08014, EC 1.-.-.-). Catalysed by nitroreductase: nfsA (IPMB12_04650).
* Trinitrotoluene <=> 4-Hydroxylamino-2,6-dinitrotoluene. Trinitrotoluene + 2 NADH + 2 H+ <=> 4-Hydroxylamino-2,6-dinitrotoluene + 2 NAD+ + H2O (R08017, EC 1.-.-.-). Catalysed by nitroreductase: nfsA.
* Trinitrotoluene <=> 2-Hydroxylamino-4,6-dinitrotoluene. Trinitrotoluene + 2 NADH + 2 H+ <=> 2-Hydroxylamino-4,6-dinitrotoluene + 2 NAD+ + H2O (R08042, EC 1.-.-.-). Catalysed by nitroreductase: nfsA.
* 1-Keto-D-chiro-inositol <=> 2,4,6/3,5-Pentahydroxycyclohexanone (R09952, EC 5.3.99.11). Catalysed by 2-keto-myo-inositol isomerase: IPMB12_01890.
* 2-Amino-2-deoxy-D-gluconate <=> D-Glucosaminate-6-phosphate. 2-Amino-2-deoxy-D-gluconate + Protein N(pi)-phospho-L-histidine <=> D-Glucosaminate-6-phosphate + Protein histidine (R10407, EC 2.7.1.203). Catalysed by D-glucosaminate PTS system EIIA component: IPMB12_08385; D-glucosaminate PTS system EIIB component: IPMB12_08390, IPMB12_11185; D-glucosaminate PTS system EIIC component: IPMB12_08395, IPMB12_11195; D-glucosaminate PTS system EIID component: IPMB12_08400, IPMB12_11190.

Other genes on the map:
* kduI (IPMB12_08715): 5-dehydro-4-deoxy-D-glucuronate isomerase [K01815; EC 5.3.1.17]
* fdx (IPMB12_02745): ISC system 2Fe-2S type ferredoxin [K04755]

The pathway described above: Microbial metabolism in diverse environments - Zophobihabitans entericus
KEGG pathway orb01120
Class: Pathway map

Modules complete in this genome:
* Formaldehyde assimilation, ribulose monophosphate pathway (M00345)
* Pentose phosphate pathway (Pentose phosphate cycle) (M00004)
* Pentose phosphate pathway, oxidative phase, glucose-6P => ribulose-5P (M00006)
* Pentose phosphate pathway, non-oxidative phase, fructose-6P => ribose-5P (M00007)
* Entner-Doudoroff pathway, glucose-6P => glyceraldehyde-3P + pyruvate (M00008)
* Dissimilatory nitrate reduction, nitrate => ammonia (M00530)
* Phosphate acetyltransferase-acetate kinase pathway, acetyl-CoA => acetate (M00579)
* Pentose phosphate pathway, archaea, fructose-6P => ribose-5P (M00580)
